One subsystem of Gut microbiome atlas model msp_1458, a genome-scale metabolic model of [Christensenellaceae] bacterium Phil10 (metagenomic species pangenome msp_1458): 3 reactions.
The model file names no subsystems; reactions are grouped by the subsystem or pathway that their identifiers have in BiGG, VMH, KEGG or MetaCyc, so a group may be only a fragment of its pathway.

1. ATP:pyridoxal 5'-phosphotransferase, EC 2.7.1.35
   ATP + Pyridoxal → ADP + Pyridoxal phosphate  (cytosol)

2. O-Phospho-4-hydroxy-L-threonine:2-oxoglutarate aminotransferase, EC 2.6.1.52
   2-Oxoglutarate + 4-(Phosphonooxy)-threonine ⇌ L-Glutamate + 2-Oxo-3-hydroxy-4-phosphobutanoate  (cytosol)

3. O-Phospho-4-hydroxy-L-threonine phospho-lyase (adding water), EC 4.2.3.1
   H2O + 4-(Phosphonooxy)-threonine → Phosphate + H+ + 4-Hydroxy-L-threonine  (cytosol)

Subsystem: Vitamin B6 metabolism